One subsystem of R_gnavus (DriesClose/Validation-PaRMMoSaHN), a genome-scale metabolic model of an organism or community that the file does not name: 4 reactions and 3 genes.

- D-Arabinose ⇌ D-Ribulose in the cytosol. D-arabinose aldose-ketose-isomerase (EC 5.3.1.3), encoded by BPNJPA_12230.
- ATP + D-Ribulose → H+ + ADP + D-Ribulose5-phosphate in the cytosol. ATP:D-ribulose 5-phosphotransferase (EC 2.7.1.16), encoded by BPNJPA_03965 or BPNJPA_12315.
- L-Fucose ⇌ L-Fuculose in the cytosol. L-fucose aldose-ketose-isomerase (EC 5.3.1.25), encoded by BPNJPA_12230.
- D-Arabinose ⇌ alpha-D-Ribulose in the cytosol. D-arabinose aldose-ketose-isomerase (EC 5.3.1.3), encoded by BPNJPA_12230.

Genes: BPNJPA_03965, BPNJPA_12315, BPNJPA_12230

Subsystem: D-arabinose degradation II